NAD phosphorylation and dephosphorylation in an organism or community that the file does not name
Subsystem of Leptolyngbya_sp.O-77 (paromita98/RECONSTRUCTION-OF-GENOME-SCALE-METABOLIC-MODEL), a genome-scale metabolic model of an organism or community that the file does not name. It holds 13 reactions and 5 genes.

1. ATP:NAD+ 2'-phosphotransferase, EC 2.7.1.23
   ATP + NAD => H+ + ADP + NADP  (cytosol)
   Genes: NZ_AP017367_1_4287377_4286463 or NZ_AP017367_1_5088183_5089097
   KEGG R00104; MetaNetX MNXR101882

2. Glycerone phosphate phosphohydrolase (alkaline optimum), EC 3.1.3.2
   H2O + Glycerone-phosphate => Phosphate + Glycerone  (cytosol)
   Genes: NZ_AP017367_1_605234_607021
   KEGG R01010; MetaNetX MNXR95764

3. thiamin monophosphate phosphohydrolase, EC 3.1.3.2
   H2O + Thiamine phosphate => Phosphate + Thiamin  (cytosol)
   Genes: NZ_AP017367_1_605234_607021
   KEGG R02135; MetaNetX MNXR104823

4. 4-Nitrophenyl phosphate phosphohydrolase, EC 3.1.3.2
   H2O + 4-Nitrophenyl phosphate => Phosphate + PNP  (cytosol)
   Genes: NZ_AP017367_1_605234_607021
   KEGG R03024; MetaNetX MNXR107896

5. 2-Amino-4-hydroxy-6-(erythro-1,2,3-trihydroxypropyl) dihydropteridine triphosphate phosphohydrolase (alkaline optimum), EC 3.1.3.2, 3.1.3.1
   3 H2O + 7,8-Dihydroneopterin 3'-triphosphate => 3 Phosphate + 2 H+ + Dihydroneopterin  (cytosol)
   Genes: NZ_AP017367_1_605234_607021
   MetaNetX MNXR95665

6. NAD(P) transhydrogenase (periplasm), EC 7.1.1.1, 1.6.1.5
   NADH [cytosol] + NADP [cytosol] + 2 H+ [extracellular space] => 2 H+ [cytosol] + NAD [cytosol] + NADPH [cytosol]
   Genes: NZ_AP017367_1_2231778_2230438 and NZ_AP017367_1_2233363_2232236

7. NAD kinase (GTP), EC 2.7.1.23
   NAD + GTP => H+ + NADP + GDP  (cytosol)
   Genes: NZ_AP017367_1_4287377_4286463 or NZ_AP017367_1_5088183_5089097

8. NAD kinase (dATP), EC 2.7.1.23
   NAD + dATP => H+ + NADP + dADP  (cytosol)
   Genes: NZ_AP017367_1_4287377_4286463 or NZ_AP017367_1_5088183_5089097

9. NAD kinase (dGTP), EC 2.7.1.23
   NAD + dGTP => H+ + NADP + dGDP  (cytosol)
   Genes: NZ_AP017367_1_4287377_4286463 or NZ_AP017367_1_5088183_5089097

10. NAD kinase (dCTP), EC 2.7.1.23
   NAD + dCTP => H+ + NADP + dCDP  (cytosol)
   Genes: NZ_AP017367_1_4287377_4286463 or NZ_AP017367_1_5088183_5089097

11. NAD kinase (dTTP), EC 2.7.1.23
   NAD + TTP => H+ + NADP + dTDP  (cytosol)
   Genes: NZ_AP017367_1_4287377_4286463 or NZ_AP017367_1_5088183_5089097

12. alkaline phosphatase, EC 3.1.3.2, 3.1.3.1
   H2O + ethylphosphate => Phosphate + Ethanol  (cytosol)
   Genes: NZ_AP017367_1_605234_607021

13. TRANS-RXN0-277.cp, EC 7.1.1.1, 1.6.1.5
   NADH [cytosol] + NADP [cytosol] + H+ [extracellular space] => H+ [cytosol] + NAD [cytosol] + NADPH [cytosol]
   Genes: NZ_AP017367_1_2231778_2230438 and NZ_AP017367_1_2233363_2232236